397_or_mb1_mdr_rdr_dp_mb2_lib_bz_fix (JorgeAEP/JorgeEspejel_MasterThesis): Cofactor and Prosthetic Group Biosynthesis
Organism: an organism or community that the file does not name
123 reactions and 157 genes.
The model file names no subsystems; reactions are grouped by the subsystem or pathway that their identifiers have in BiGG, VMH, KEGG or MetaCyc, so a group may be only a fragment of its pathway.

- Apoprotein + Coenzyme A → Acyl carrier protein + Adenosine 3',5'-bisphosphate in the cytosol. Acyl-carrier protein synthase (EC 2.7.8.7), encoded by NHOLFE_02403.
- Chorismate + L-Glutamine → 4-amino-4-deoxychorismate + L-Glutamate in the cytosol. 4-amino-4-deoxychorismate synthase (EC 2.6.1.85), encoded by NHOLFE_05123.
- 4-amino-4-deoxychorismate → 4-Aminobenzoate + H+ + Pyruvate in the cytosol. 4-aminobenzoate synthase (EC 4.1.3.38), encoded by NHOLFE_05187.
- Glyceraldehyde 3-phosphate + H+ + Pyruvate → CO2 + 1-deoxy-D-xylulose 5-phosphate in the cytosol. 1-deoxy-D-xylulose 5-phosphate synthase (EC 2.2.1.7), encoded by NHOLFE_01468.
- 1-deoxy-D-xylulose 5-phosphate + H+ + Nicotinamide adenine dinucleotide phosphate - reduced → 2-C-methyl-D-erythritol 4-phosphate + Nicotinamide adenine dinucleotide phosphate in the cytosol. 1-deoxy-D-xylulose reductoisomerase (EC 1.1.1.267), encoded by NHOLFE_05803.
- 2-C-methyl-D-erythritol 4-phosphate + CTP + H+ → 4-(cytidine 5'-diphospho)-2-C-methyl-D-erythritol + Diphosphate in the cytosol. 2-C-methyl-D-erythritol 4-phosphate cytidylyltransferase (EC 2.7.7.60), encoded by NHOLFE_05786.
- 4-(cytidine 5'-diphospho)-2-C-methyl-D-erythritol + ATP → 2-phospho-4-(cytidine 5'-diphospho)-2-C-methyl-D-erythritol + ADP + H+ in the cytosol. 4-(cytidine 5'-diphospho)-2-C-methyl-D-erythritol kinase (EC 2.7.1.148), encoded by NHOLFE_01815.
- 2-phospho-4-(cytidine 5'-diphospho)-2-C-methyl-D-erythritol → 2-C-methyl-D-erythritol 2,4-cyclodiphosphate + CMP in the cytosol. 2-C-methyl-D-erythritol 2,4-cyclodiphosphate synthase (EC 4.6.1.12), no gene assigned.
- 1-deoxy-D-xylulose 5-phosphate + Nicotinamide adenine dinucleotide + O-Phospho-4-hydroxy-L-threonine → CO2 + 2 H2O + H+ + Nicotinamide adenine dinucleotide - reduced + Pyridoxine 5'-phosphate + Phosphate in the cytosol. Pyridoxine 5'-phosphate synthase, encoded by NHOLFE_01340 and NHOLFE_05910.
- O2 + Pyridoxine 5'-phosphate → Hydrogen peroxide + Pyridoxal 5'-phosphate in the cytosol. Pyridoxine 5'-phosphate oxidase (EC 1.4.3.5), encoded by NHOLFE_01789 or NHOLFE_05680.
- D-Alanine + Pyridoxal 5'-phosphate → Pyridoxamine 5'-phosphate + Pyruvate in the cytosol. D-alanine transaminase, encoded by NHOLFE_01939 or NHOLFE_02368.
- H2O + O2 + Pyridoxamine 5'-phosphate → Hydrogen peroxide + Ammonium + Pyridoxal 5'-phosphate in the cytosol. Pyridoxamine 5'-phosphate oxidase (EC 1.4.3.5), encoded by NHOLFE_01789 or NHOLFE_05680.
- L-Alanine + Pyridoxal 5'-phosphate → Pyridoxamine 5'-phosphate + Pyruvate in the cytosol. Alanine transaminase, encoded by NHOLFE_01939 or NHOLFE_02368.
- H2O + Pyridoxal 5'-phosphate → Phosphate + Pyridoxal in the cytosol. Pyridoxal 5-phosphate phosphatase (EC 3.1.3.74), encoded by NHOLFE_04113.
- ATP + Pyridoxal → ADP + H+ + Pyridoxal 5'-phosphate in the cytosol. Pyridoxal kinase (EC 2.7.1.35), encoded by NHOLFE_00836.
- ATP + L-Cysteine + 1-deoxy-D-xylulose 5-phosphate + L-Tyrosine → 4-Hydroxy-benzyl alcohol + 4-Methyl-5-(2-phosphoethyl)-thiazole + L-Alanine + AMP + CO2 + H2O + H+ + Diphosphate in the cytosol. Thiazole phosphate synthesis, encoded by NHOLFE_01593 or NHOLFE_05820 or (NHOLFE_00351 and NHOLFE_01145 and NHOLFE_01146 and NHOLFE_01982) or (NHOLFE_00351 and NHOLFE_01145 and NHOLFE_01146 and NHOLFE_02715).
- 2-Methyl-4-amino-5-hydroxymethylpyrimidine diphosphate + 4-Methyl-5-(2-phosphoethyl)-thiazole + H+ → Diphosphate + Thiamin monophosphate in the cytosol. Thiamine-phosphate diphosphorylase (EC 2.5.1.3), encoded by NHOLFE_01546.
- ATP + Thiamin monophosphate → ADP + Thiamine diphosphate in the cytosol. Thiamine-phosphate kinase (EC 2.7.4.16), encoded by NHOLFE_01461.
- H2O + Thiamine diphosphate → H+ + Phosphate + Thiamin monophosphate in the cytosol. Thiamin pyrophosphatase (EC 3.6.1.-, 3.6.1.15), encoded by NHOLFE_01151 or NHOLFE_03115 or NHOLFE_04408.
- 2 H2O + Thiamine diphosphate → H+ + 2 Phosphate + Thiamin in the cytosol. Acidphosphatase (EC 3.1.3.2), encoded by NHOLFE_00781.
- ATP + Dihydropteroate + L-Glutamate → ADP + 7,8-Dihydrofolate + H+ + Phosphate in the cytosol. Dihydrofolate synthase (EC 6.3.2.12, 6.3.2.17), encoded by NHOLFE_04930.
- 7,8-Dihydrofolate + H+ + Nicotinamide adenine dinucleotide phosphate - reduced ⇌ Nicotinamide adenine dinucleotide phosphate + 5,6,7,8-Tetrahydrofolate in the cytosol. Dihydrofolate reductase (EC 1.5.1.3), encoded by NHOLFE_01116 or NHOLFE_06021.
- ATP + L-Cysteine + L-Glutamate → ADP + Gamma-L-Glutamyl-L-cysteine + H+ + Phosphate in the cytosol. Gamma-glutamylcysteine synthetase (EC 6.3.2.2), no gene assigned.
- ATP + Gamma-L-Glutamyl-L-cysteine + Glycine → ADP + Reduced glutathione + H+ + Phosphate in the cytosol. Glutathione synthetase (EC 6.3.2.3), encoded by NHOLFE_01168.
- Formaldehyde + Reduced glutathione ⇌ Hydroxymethylglutathione in the cytosol. Formaldehyde glutathione ligase (spontaneous) (EC 4.4.1.22), spontaneous (no gene).
- Hydroxymethylglutathione + Nicotinamide adenine dinucleotide ⇌ S-Formylglutathione + H+ + Nicotinamide adenine dinucleotide - reduced in the cytosol. Formaldehyde dehydrogenase (EC 1.1.1.284), encoded by NHOLFE_05784.
- S-Formylglutathione + H2O → Formate + Reduced glutathione + H+ in the cytosol. S-Formylglutathione hydralase (EC 3.1.2.12), encoded by NHOLFE_05783.
- Oxidized glutathione + H+ + Nicotinamide adenine dinucleotide phosphate - reduced ⇌ 2 Reduced glutathione + Nicotinamide adenine dinucleotide phosphate in the cytosol. Glutathione oxidoreductase (EC 1.8.1.7), encoded by NHOLFE_03585 or NHOLFE_05925.
- ATP + L-Glutamate + TRNA (Glu) → AMP + L-Glutamyl-tRNA(Glu) + Diphosphate in the cytosol. Glutamyl-tRNA synthetase (EC 6.1.1.17, 6.1.1.24), encoded by NHOLFE_01705 or NHOLFE_04250 or NHOLFE_04956.
- L-Glutamyl-tRNA(Glu) + H+ + Nicotinamide adenine dinucleotide phosphate - reduced → L-Glutamate 1-semialdehyde + Nicotinamide adenine dinucleotide phosphate + TRNA (Glu) in the cytosol. Glutamyl-tRNA reductase (EC 1.2.1.70), encoded by NHOLFE_01818.
- L-Glutamate 1-semialdehyde ⇌ 5-Amino-4-oxopentanoate in the cytosol. Glutamate-1-semialdehyde aminotransferase (EC 5.4.3.8), encoded by NHOLFE_01545 or NHOLFE_03716.
- 2 5-Amino-4-oxopentanoate → 2 H2O + H+ + Porphobilinogen in the cytosol. Porphobilinogen synthase (EC 4.2.1.24), encoded by NHOLFE_01019 or NHOLFE_04776.
- H2O + 4 Porphobilinogen → Hydroxymethylbilane + 4 Ammonium in the cytosol. Hydroxymethylbilane synthase (EC 2.5.1.61, 4.3.1.8), encoded by NHOLFE_01002.
- Hydroxymethylbilane → H2O + Uroporphyrinogen III in the cytosol. Uroporphyrinogen-III synthase (EC 4.2.1.75), encoded by NHOLFE_01003.
- 2 S-Adenosyl-L-methionine + Uroporphyrinogen III → 2 S-Adenosyl-L-homocysteine + Dihydrosirohydrochlorin + H+ in the cytosol. Uroporphyrinogen methyltransferase (EC 2.1.1.107), encoded by NHOLFE_01004 or NHOLFE_03130 or NHOLFE_05104.
- Dihydrosirohydrochlorin + Nicotinamide adenine dinucleotide → H+ + Nicotinamide adenine dinucleotide - reduced + Sirohydrochlorin in the cytosol. Sirohydrochlorin dehydrogenase (NAD) (EC 1.3.1.76), encoded by NHOLFE_03130.
- Fe2+ + Sirohydrochlorin → 3 H+ + Siroheme in the cytosol. Sirohydrochlorin ferrochelatase (EC 4.99.1.4), encoded by NHOLFE_03130.
- 4 H+ + Uroporphyrinogen III → 4 CO2 + Coproporphyrinogen III in the cytosol. Uroporphyrinogen decarboxylase (uroporphyrinogen III) (EC 4.1.1.37), encoded by NHOLFE_00282.
- Coproporphyrinogen III + 2 H+ + O2 → 2 CO2 + 2 H2O + Protoporphyrinogen IX in the cytosol. Coproporphyrinogen oxidase (O2 required) (EC 1.3.3.3), encoded by NHOLFE_00732.
- 1.5 O2 + Protoporphyrinogen IX → 3 H2O + Protoporphyrin in the cytosol. Protoporphyrinogen oxidase (aerobic) (EC 1.3.3.4), encoded by NHOLFE_01005 or NHOLFE_01369 or NHOLFE_01820.
- Fe2+ + Protoporphyrin → 2 H+ + Protoheme in the cytosol. Ferrochelatase (EC 4.99.1.1), encoded by NHOLFE_01830 or NHOLFE_03165 or NHOLFE_03659.
- Farnesyl diphosphate + H2O + Protoheme → Heme O C49H56FeN4O5 + Diphosphate in the cytosol. Heme O synthase (EC 2.5.1.-), encoded by NHOLFE_00691 or NHOLFE_01935.
- 2 S-Adenosyl-L-methionine + Coproporphyrinogen III → 2 CO2 + 2 5'-Deoxyadenosine + 2 L-Methionine + Protoporphyrinogen IX in the cytosol. Oxygen Independent coproporphyrinogen-III oxidase (EC 1.3.98.3, 1.3.99.22), encoded by NHOLFE_01150 or NHOLFE_05038.
- 5'-Deoxyadenosine + H2O → 5'-deoxyribose + Adenine in the cytosol. 5'-deoxyadenosine nuclosidase, no gene assigned.
- L-Glutamate + 2-Oxo-3-hydroxy-4-phosphobutanoate ⇌ 2-Oxoglutarate + O-Phospho-4-hydroxy-L-threonine in the cytosol. O-Phospho-4-hydroxy-L-threonine:2-oxoglutarate aminotransferase (EC 2.6.1.52), encoded by NHOLFE_02562.
- H2O + O-Phospho-4-hydroxy-L-threonine → 4-Hydroxy-L-threonine + Phosphate in the cytosol. 4-Hydroxy-L-threonine synthase (EC 4.2.3.1), encoded by NHOLFE_05881.
- Adenosyl cobinamide + ATP → Adenosyl cobinamide phosphate + ADP + H+ in the cytosol. Adenosyl cobinamide kinase (EC 2.7.1.156), encoded by NHOLFE_02448.
- 2-Demethylmenaquinol 8 + S-Adenosyl-L-methionine → S-Adenosyl-L-homocysteine + H+ + Menaquinol 8 in the cytosol. S-adenosylmethione:2-demthylmenaquinole methyltransferase (menaquinone 8) (EC 2.1.1.163), encoded by NHOLFE_00271.
- 5-amino-1-(5-phospho-D-ribosyl)imidazole + H2O + Nicotinamide adenine dinucleotide → 4-Amino-2-methyl-5-phosphomethylpyrimidine + 2 Formate + 3 H+ + Nicotinamide adenine dinucleotide - reduced in the cytosol. 4-amino-2-methyl-5-phosphomethylpyrimidine synthetase, encoded by NHOLFE_00210.
- 4-Amino-2-methyl-5-phosphomethylpyrimidine + ATP → 2-Methyl-4-amino-5-hydroxymethylpyrimidine diphosphate + ADP in the cytosol. Phosphomethylpyrimidine kinase (EC 2.7.4.7), encoded by NHOLFE_01547.
- 2-Methyl-4-amino-5-hydroxymethylpyrimidine diphosphate + H2O → 4-Amino-2-methyl-5-phosphomethylpyrimidine + H+ + Phosphate in the cytosol. 2-Methyl-4-amino-5-hydroxymethylpyrimidine diphosphatase, encoded by NHOLFE_03115 or NHOLFE_04113 or NHOLFE_04408.
- L-Aspartate + H+ → Beta-Alanine + CO2 in the cytosol. Aspartate 1-decarboxylase (EC 4.1.1.11, 4.1.1.15), encoded by NHOLFE_01696.
- Beta-Alanine + ATP + (R)-Pantoate → AMP + H+ + (R)-Pantothenate + Diphosphate in the cytosol. Pantothenate synthase (EC 6.3.2.1), encoded by NHOLFE_01697.
- ATP + (R)-Pantothenate → D-4'-Phosphopantothenate + ADP + H+ in the cytosol. Pantothenate kinase (EC 2.7.1.33), encoded by NHOLFE_01381.
- D-4'-Phosphopantothenate + CTP + L-Cysteine → N-((R)-4-Phosphopantothenoyl)-L-cysteine + CMP + H+ + Diphosphate in the cytosol. Phosphopantothenate-cysteine ligase (EC 6.3.2.5), encoded by NHOLFE_00943.
- N-((R)-4-Phosphopantothenoyl)-L-cysteine + H+ → CO2 + Pantetheine 4'-phosphate in the cytosol. Phosphopantothenoylcysteine decarboxylase (EC 4.1.1.36), encoded by NHOLFE_00943.
- ATP + H+ + Pantetheine 4'-phosphate → Dephospho-CoA + Diphosphate in the cytosol. Pantetheine-phosphate adenylyltransferase (EC 2.7.7.3), encoded by NHOLFE_01128.
- ATP + Dephospho-CoA → ADP + Coenzyme A + H+ in the cytosol. Dephospho-CoA kinase (EC 2.7.1.24), encoded by NHOLFE_01685.
- L-Aspartate + Ubiquinone-8 → H+ + Iminoaspartate + Ubiquinol-8 in the cytosol. L-aspartate oxidase, encoded by NHOLFE_05552.
- Dihydroxyacetone phosphate + Iminoaspartate → 2 H2O + Phosphate + Quinolinate in the cytosol. Quinolinate synthase (EC 2.5.1.72), encoded by NHOLFE_02233.
- 2 H+ + 5-Phospho-alpha-D-ribose 1-diphosphate + Quinolinate → CO2 + Nicotinate D-ribonucleotide + Diphosphate in the cytosol. Nicotinate-nucleotide diphosphorylase (carboxylating) (EC 2.4.2.19), encoded by NHOLFE_06126.
- L-Aspartate + Fumarate → H+ + Iminoaspartate + Succinate in the cytosol. L-aspartate oxidase (EC 1.5.99), encoded by NHOLFE_05552.
- L-Aspartate + O2 → Hydrogen peroxide + H+ + Iminoaspartate in the cytosol. L-aspartate oxidase (EC 1.4.3.16), encoded by NHOLFE_05552 or NHOLFE_06062.
- Chorismate → 4-Hydroxybenzoate + Pyruvate in the cytosol. Chorismate pyruvate lyase (EC 4.1.3.40), encoded by NHOLFE_00889.
- 4-Hydroxybenzoate + All-trans-Octaprenyl diphosphate → 3-Octaprenyl-4-hydroxybenzoate + Diphosphate in the cytosol. Hydroxybenzoate octaprenyltransferase (EC 2.5.1.39), encoded by NHOLFE_00888.
- 3-Octaprenyl-4-hydroxybenzoate + H+ → 2-Octaprenylphenol + CO2 in the cytosol. Octaprenyl-hydroxybenzoate decarboxylase (EC 4.1.1.98), encoded by NHOLFE_01029 or NHOLFE_01507.
- 2-Octaprenylphenol + 0.5 O2 → 2-Octaprenyl-6-hydroxyphenol in the cytosol. 2-Octaprenylphenol hydroxylase, encoded by NHOLFE_00313 or NHOLFE_04615.
- D-Ribulose 5-phosphate → 3,4-dihydroxy-2-butanone 4-phosphate + Formate + H+ in the cytosol. 3,4-Dihydroxy-2-butanone-4-phosphate synthase (EC 4.1.99.12), encoded by NHOLFE_01458.
- 4-(1-D-Ribitylamino)-5-aminouracil + 3,4-dihydroxy-2-butanone 4-phosphate → 6,7-Dimethyl-8-(1-D-ribityl)lumazine + 2 H2O + Phosphate in the cytosol. Riboflavin synthase (EC 2.5.1.78, 2.5.1.9), encoded by NHOLFE_01457 or NHOLFE_02367.
- 2 6,7-Dimethyl-8-(1-D-ribityl)lumazine → 4-(1-D-Ribitylamino)-5-aminouracil + Riboflavin in the cytosol. Riboflavin synthase (EC 2.5.1.9), encoded by NHOLFE_01459 or NHOLFE_02367.
- ATP + Riboflavin → H+ + ADP + FMN in the cytosol. Riboflavin kinase (EC 2.7.1.26), encoded by NHOLFE_01640.
- ATP + FMN + H+ → Flavin adenine dinucleotide oxidized + Diphosphate in the cytosol. FMN adenylyltransferase (EC 2.7.7.2), encoded by NHOLFE_01640.
- FMN + H+ + Nicotinamide adenine dinucleotide - reduced → Reduced FMN + Nicotinamide adenine dinucleotide in the cytosol. FMN reductase (EC 1.5.1.-, 1.5.1.36, 1.5.1.39, 1.5.1.41, 1.5.1.42), encoded by NHOLFE_01601 or NHOLFE_02713.
- FMN + H+ + Nicotinamide adenine dinucleotide phosphate - reduced → Reduced FMN + Nicotinamide adenine dinucleotide phosphate in the cytosol. FMN reductase (EC 1.5.1.-, 1.5.1.38, 1.5.1.39), encoded by NHOLFE_04447.
- 2,3-dihydroxybenzoylserine + H2O → 2,3-Dihydroxybenzoate + L-Serine in the cytosol. 2 3 dihydroxybenzoylserine hydrolase, no gene assigned.
- 2,3-Dihydro-2,3-dihydroxybenzoate + Nicotinamide adenine dinucleotide ⇌ 2,3-Dihydroxybenzoate + H+ + Nicotinamide adenine dinucleotide - reduced in the cytosol. 2,3-dihydro-2,3-dihydroxybenzoate dehydrogenase (EC 1.3.1.28), encoded by NHOLFE_02556 or NHOLFE_04487.
- Dihydromonapterin + H+ + Nicotinamide adenine dinucleotide phosphate - reduced → Nicotinamide adenine dinucleotide phosphate + Tetrahydromonapterin in the cytosol. Dihydromonapterin reductase, encoded by NHOLFE_06021.
- 1-hydroxy-2-methyl-2-(E)-butenyl 4-diphosphate + H+ + Nicotinamide adenine dinucleotide - reduced → Dimethylallyl diphosphate + H2O + Nicotinamide adenine dinucleotide in the cytosol. 1-hydroxy-2-methyl-2-(E)-butenyl 4-diphosphate reductase (dmpp) (EC 1.17.1.2), encoded by NHOLFE_01644 or NHOLFE_02567.
- Dimethylallyl diphosphate + Isopentenyl diphosphate → Geranyl diphosphate + Diphosphate in the cytosol. Dimethylallyltranstransferase (EC 2.5.1.1), encoded by NHOLFE_01469.
- Geranyl diphosphate + Isopentenyl diphosphate → Farnesyl diphosphate + Diphosphate in the cytosol. Geranyltranstransferase (EC 2.5.1.10), encoded by NHOLFE_01469.
- Farnesyl diphosphate + 5 Isopentenyl diphosphate → All-trans-Octaprenyl diphosphate + 5 Diphosphate in the cytosol. Octaprenyl pyrophosphate synthase (EC 2.5.1.90), encoded by NHOLFE_01632.
- Isopentenyl diphosphate ⇌ Dimethylallyl diphosphate in the cytosol. Isopentenyl-diphosphate D-isomerase (EC 5.3.3.2), encoded by NHOLFE_00072.
- D-Erythrose 4-phosphate + H2O + Nicotinamide adenine dinucleotide ⇌ 4-Phospho-D-erythronate + 2 H+ + Nicotinamide adenine dinucleotide - reduced in the cytosol. Erythrose 4-phosphate dehydrogenase (EC 1.2.1.72), encoded by NHOLFE_01213.
- 4-Phospho-D-erythronate + Nicotinamide adenine dinucleotide ⇌ H+ + Nicotinamide adenine dinucleotide - reduced + 2-Oxo-3-hydroxy-4-phosphobutanoate in the cytosol. Erythronate 4-phosphate (4per) dehydrogenase (EC 1.1.1.290), encoded by NHOLFE_05015.
- ATP + GDP → AMP + H+ + Guanosine 3',5'-bis(diphosphate) in the cytosol. GDP diphosphokinase (EC 2.7.6.5), encoded by NHOLFE_00932 or NHOLFE_02427.
- H2O + Guanosine 3',5'-bis(diphosphate) → GDP + Diphosphate in the cytosol. Guanosine-3',5'-bis(diphosphate) 3'-diphosphatase (EC 3.1.7.2), encoded by NHOLFE_00932.
- Reduced glutathione + H2O → Cys Gly + L-Glutamate in the periplasm. Glutathione hydralase (periplasmic) (EC 3.4.19.13), encoded by NHOLFE_01787 or NHOLFE_06194.
- GTP + H2O → 2-Amino-4-hydroxy-6-(erythro-1,2,3-trihydroxypropyl)dihydropteridine triphosphate + Formate + H+ in the cytosol. GTP cyclohydrolase I (EC 3.5.4.16), encoded by NHOLFE_00828 or NHOLFE_02517 or NHOLFE_06022.
- 2-Amino-4-hydroxy-6-(erythro-1,2,3-trihydroxypropyl)dihydropteridine triphosphate + H2O → Dihydroneopterin monophosphate + H+ + Diphosphate in the cytosol. Dihydroneopterin triphosphate pyrophosphatase (EC 3.6.1.67), encoded by NHOLFE_00156 or NHOLFE_00450 or NHOLFE_01100 or NHOLFE_02176 or NHOLFE_04918.
- Dihydroneopterin monophosphate + H2O → Dihydroneopterin + Phosphate in the cytosol. Dihydroneopterin monophosphate dephosphorylase (EC 3.6.1.-), encoded by NHOLFE_00450 or NHOLFE_01100 or NHOLFE_04918.
- GTP + 3 H2O → 2,5-Diamino-6-(ribosylamino)-4-(3H)-pyrimidinone 5'-phosphate + Formate + 2 H+ + Diphosphate in the cytosol. GTP cyclohydrolase II (25drapp) (EC 3.5.4.25), encoded by NHOLFE_01458 or NHOLFE_01464.
- 2,5-Diamino-6-(ribosylamino)-4-(3H)-pyrimidinone 5'-phosphate + H2O + H+ → 5-Amino-6-(5'-phosphoribosylamino)uracil + Ammonium in the cytosol. Diaminohydroxyphosphoribosylaminopryrimidine deaminase (25drapp) (EC 3.5.4.26), encoded by NHOLFE_01456.
- 5-Amino-6-(5'-phosphoribosylamino)uracil + H+ + Nicotinamide adenine dinucleotide phosphate - reduced → 5-Amino-6-(5'-phosphoribitylamino)uracil + Nicotinamide adenine dinucleotide phosphate in the cytosol. 5-amino-6-(5-phosphoribosylamino)uracil reductase (EC 1.1.1.193), encoded by NHOLFE_01456.
- 5-Amino-6-(5'-phosphoribitylamino)uracil + H2O → 4-(1-D-Ribitylamino)-5-aminouracil + Phosphate in the cytosol. Pyrimidine phosphatase (EC 3.1.3.-, 3.1.3.104), encoded by NHOLFE_00987 or NHOLFE_05248 or NHOLFE_05485.
- ATP + GTP → AMP + Guanosine 3'-diphosphate 5'-triphosphate + H+ in the cytosol. GTP diphosphokinase (EC 2.7.6.5), encoded by NHOLFE_02427.
- Guanosine 3'-diphosphate 5'-triphosphate + H2O → GTP + Diphosphate in the cytosol. Guanosine 3'-diphosphate 5'-triphosphate 3'-diphosphatase (EC 3.1.7.2), encoded by NHOLFE_00932.
- Guanosine 3'-diphosphate 5'-triphosphate + H2O → H+ + Phosphate + Guanosine 3',5'-bis(diphosphate) in the cytosol. Guanosine-5'-triphosphate,3'-diphosphate diphosphatase (EC 3.6.1.11, 3.6.1.40), encoded by NHOLFE_01021 or NHOLFE_04785.
- 4-Methyl-5-(2-hydroxyethyl)-thiazole + ATP → 4-Methyl-5-(2-phosphoethyl)-thiazole + ADP + H+ in the cytosol. Hydroxyethylthiazole kinase (EC 2.7.1.50), no gene assigned.
- 4-Amino-5-hydroxymethyl-2-methylpyrimidine + ATP → 4-Amino-2-methyl-5-phosphomethylpyrimidine + ADP + H+ in the cytosol. Hydroxymethylpyrimidine kinase (ATP) (EC 2.7.1.49), encoded by NHOLFE_01547 or NHOLFE_06027.
- Chorismate ⇌ Isochorismate in the cytosol. Isochorismate synthase (EC 5.4.4.2), no gene assigned.
- H2O + Isochorismate → 2,3-Dihydro-2,3-dihydroxybenzoate + Pyruvate in the cytosol. Isochorismatase (EC 3.3.2.1), encoded by NHOLFE_01792 or NHOLFE_04484.
- 1-hydroxy-2-methyl-2-(E)-butenyl 4-diphosphate + H+ + Nicotinamide adenine dinucleotide - reduced → H2O + Isopentenyl diphosphate + Nicotinamide adenine dinucleotide in the cytosol. 1-hydroxy-2-methyl-2-(E)-butenyl 4-diphosphate reductase (ipdp) (EC 1.17.1.2), encoded by NHOLFE_01644 or NHOLFE_02567.
- ATP + L-Threonine → ADP + H+ + L-Threonine O-3-phosphate in the cytosol. L threonine kinase (EC 2.7.1.177), encoded by NHOLFE_00913 or NHOLFE_03426.
- 3-Methyl-2-oxobutanoate + H2O + 5,10-Methylenetetrahydrofolate → 2-Dehydropantoate + 5,6,7,8-Tetrahydrofolate in the cytosol. 3-methyl-2-oxobutanoate hydroxymethyltransferase (EC 2.1.2.11), encoded by NHOLFE_01698 or NHOLFE_01749.
- 2-Dehydropantoate + H+ + Nicotinamide adenine dinucleotide phosphate - reduced → Nicotinamide adenine dinucleotide phosphate + (R)-Pantoate in the cytosol. 2-dehydropantoate 2-reductase (EC 1.1.1.169), encoded by NHOLFE_02179 or NHOLFE_02616 or NHOLFE_02939 or NHOLFE_04433.
- H2O + Nicotinamide adenine dinucleotide → AMP + 2 H+ + NMN in the cytosol. NAD diphosphatase (EC 3.6.1.22, 3.6.1.9), encoded by NHOLFE_02487 or NHOLFE_03650 or NHOLFE_03825 or NHOLFE_05056 or NHOLFE_05900 or NHOLFE_01209.
- ATP + H+ + NMN → Nicotinamide adenine dinucleotide + Diphosphate in the cytosol. Nicotinamide-nucleotide adenylyltransferase (EC 2.7.7.1, 2.7.7.18), encoded by NHOLFE_01518 or NHOLFE_04648.
- H2O + NMN → Ammonium + Nicotinate D-ribonucleotide in the cytosol. Nicotinamide-nucleotide amidase (EC 3.5.1.42), encoded by NHOLFE_03844 or NHOLFE_05732.
- H2O + NMN → H+ + Nicotinamide + Alpha-D-Ribose 5-phosphate in the cytosol. NMN nucleosidase (EC 3.2.2.14), encoded by NHOLFE_04900.
- H2O + Nicotinamide → Nicotinate + Ammonium in the cytosol. Nicotinamidase (EC 3.5.1.19), encoded by NHOLFE_01434 or NHOLFE_02803 or NHOLFE_03646 or NHOLFE_03954 or NHOLFE_04639.
- ATP + H2O + Nicotinate + 5-Phospho-alpha-D-ribose 1-diphosphate → ADP + Nicotinate D-ribonucleotide + Phosphate + Diphosphate in the cytosol. Nicotinic acid mononucleotide pyrophosphorylase (EC 6.3.4.21), encoded by NHOLFE_00150.
- ATP + Nicotinamide adenine dinucleotide → ADP + H+ + Nicotinamide adenine dinucleotide phosphate in the cytosol. NAD kinase (EC 2.7.1.23), encoded by NHOLFE_04275.
- H2O + Nicotinamide adenine dinucleotide → ADPribose + H+ + Nicotinamide in the cytosol. NAD nucleosidase (EC 3.2.2.5, 3.2.2.6, 3.5.1.-), no gene assigned.
- ATP + Deamino-NAD+ + Ammonium → AMP + H+ + Nicotinamide adenine dinucleotide + Diphosphate in the cytosol. NAD synthase (nh3) (EC 6.3.1.5, 6.3.5.1), encoded by NHOLFE_00151 or NHOLFE_04645.
- H2O + NMN → Phosphate + N Ribosylnicotinamide in the extracellular space. Nmn hydrolysis (EC 3.1.3.-, 3.1.3.5), encoded by NHOLFE_02991.
- ATP + Pyridoxamine → ADP + H+ + Pyridoxamine 5'-phosphate in the cytosol. Pyridoxamine kinase (EC 2.7.1.35), encoded by NHOLFE_00836.
- ATP + Pyridoxine → ADP + H+ + Pyridoxine 5'-phosphate in the cytosol. Pyridoxine kinase (EC 2.7.1.35), encoded by NHOLFE_00836.
- 2-Succinyl-6-hydroxy-2,4-cyclohexadiene-1-carboxylate → H2O + O-Succinylbenzoate in the cytosol. O-succinylbenzoate-CoA synthase (EC 4.2.1.113), no gene assigned.
- ATP + Coenzyme A + O-Succinylbenzoate → AMP + Diphosphate + O-Succinylbenzoyl-CoA in the cytosol. O-succinylbenzoate-CoA ligase (EC 6.2.1.26), encoded by NHOLFE_03692 or NHOLFE_04496.
- H+ + O-Succinylbenzoyl-CoA → 1,4-dihydroxy-2-napthoyl-CoA + H2O in the cytosol. 1,4-dihydroxy-2-napthoyl-CoA synthase, no gene assigned.
- 1,4-dihydroxy-2-napthoyl-CoA + H2O → Coenzyme A + 1,4-Dihydroxy-2-naphthoate + H+ in the cytosol. 1,4-dihydroxy-2-napthoyl-CoA thioesterase, encoded by NHOLFE_00266 or NHOLFE_02193 or NHOLFE_05246.
- 2 [4Fe-4S] iron-sulfur cluster + Hydrogen peroxide + 2 H+ → 2 [3Fe-4S] damaged iron-sulfur cluster + 2 Iron (Fe3+) + 2 H2O in the cytosol. Iron-sulfur cluster damage (peroxide, spontaneous), spontaneous (no gene).
- [3Fe-4S] damaged iron-sulfur cluster + Fe2+ → [4Fe-4S] iron-sulfur cluster in the cytosol. Iron-sulfur cluster repair, encoded by NHOLFE_03513.

Genes: NHOLFE_03115, NHOLFE_04113, NHOLFE_04408, NHOLFE_05881, NHOLFE_02403, NHOLFE_05187, NHOLFE_05123, NHOLFE_02448, NHOLFE_01939, NHOLFE_02368, NHOLFE_00271, NHOLFE_00210, NHOLFE_01456, NHOLFE_01696, NHOLFE_05552, NHOLFE_06062, NHOLFE_01815, NHOLFE_00889, NHOLFE_00732, NHOLFE_01150, NHOLFE_05038, NHOLFE_01458, NHOLFE_02556, NHOLFE_04487, NHOLFE_01116, NHOLFE_06021, NHOLFE_04930, NHOLFE_00266, NHOLFE_02193, NHOLFE_05246, NHOLFE_01469, NHOLFE_01644, NHOLFE_02567, NHOLFE_00450, NHOLFE_01100, NHOLFE_04918, NHOLFE_00156, NHOLFE_02176, NHOLFE_01685, NHOLFE_02179, NHOLFE_02616, NHOLFE_02939, NHOLFE_04433, NHOLFE_05803, NHOLFE_01468, NHOLFE_01213, NHOLFE_05784, NHOLFE_01830, NHOLFE_03165, NHOLFE_03659, NHOLFE_03513, NHOLFE_01640, NHOLFE_01601, NHOLFE_02713, NHOLFE_04447, NHOLFE_01545, NHOLFE_03716, NHOLFE_00932, NHOLFE_02427, NHOLFE_01818, NHOLFE_01705, NHOLFE_04250, NHOLFE_04956, NHOLFE_03585, NHOLFE_05925, NHOLFE_01787, NHOLFE_06194, NHOLFE_01168, NHOLFE_00828, NHOLFE_02517, NHOLFE_06022, NHOLFE_01464, NHOLFE_01021, NHOLFE_04785, NHOLFE_00888, NHOLFE_00691, NHOLFE_01935, NHOLFE_01002, NHOLFE_01547, NHOLFE_06027, NHOLFE_01792, NHOLFE_04484, NHOLFE_00072, NHOLFE_00913, NHOLFE_03426, NHOLFE_05786, NHOLFE_01698, NHOLFE_01749, NHOLFE_02487, NHOLFE_03650, NHOLFE_03825, NHOLFE_05056, NHOLFE_05900, NHOLFE_01209, NHOLFE_04275, NHOLFE_00151, NHOLFE_04645, NHOLFE_00150, NHOLFE_01518, NHOLFE_04648, NHOLFE_03844, NHOLFE_05732, NHOLFE_04900, NHOLFE_02991, NHOLFE_01434, NHOLFE_02803, NHOLFE_03646, NHOLFE_03954, NHOLFE_04639, NHOLFE_06126, NHOLFE_01632, NHOLFE_02562, NHOLFE_01029, NHOLFE_01507, NHOLFE_00313, NHOLFE_04615, NHOLFE_01697, NHOLFE_01789, NHOLFE_05680, NHOLFE_01340, NHOLFE_05910, NHOLFE_05015, NHOLFE_00987, NHOLFE_05248, NHOLFE_05485, NHOLFE_01381, NHOLFE_01019, NHOLFE_04776, NHOLFE_00943, NHOLFE_01005, NHOLFE_01369, NHOLFE_01820, NHOLFE_01128, NHOLFE_00836, NHOLFE_02233, NHOLFE_01457, NHOLFE_02367, NHOLFE_01459, NHOLFE_05783, NHOLFE_03130, NHOLFE_03692, NHOLFE_04496, NHOLFE_01151, NHOLFE_00781, NHOLFE_01593, NHOLFE_05820, NHOLFE_00351, NHOLFE_01145, NHOLFE_01146, NHOLFE_01982, NHOLFE_02715, NHOLFE_01461, NHOLFE_01546, NHOLFE_01004, NHOLFE_05104, NHOLFE_01003, NHOLFE_00282